170187.11 (emmamglass/PATHGENN): Sulfur metabolism
Organism: Streptococcus pneumoniae TIGR4
3 reactions and 4 genes.
The model file names no subsystems; reactions are grouped by the subsystem or pathway that their identifiers have in BiGG, VMH, KEGG or MetaCyc, so a group may be only a fragment of its pathway.
Identifiers like roc:HF520_08895 are KEGG genes, often of other species, which seem to stand in for this genome's matching genes.

1. 3'-Phospho-5'-Adenylyl Sulfate 3'-Phosphohydrolase, EC 3.1.3.7
   3-phosphoadenylylsulfate + H2O -> Phosphate + APS  (cytosol)
   Genes: roc:HF520_08895 or spn:SP_1298

2. thiosulfate:cyanide sulfurtranserase, EC 2.8.1.1
   HCN + H2S2O3 <-> Thiocyanate + H+ + Sulfite  (cytosol)
   Genes: frc:KX01_414

3. alkanesulfonate, reduced-FMN:oxygen oxidoreductase, EC 1.14.14.5
   Alkanesulfonate + O2 + FMNH2 <-> H2O + FMN + Sulfite + RCHO  (cytosol)
   Genes: pam:PANA_1376